Methionine and cysteine metabolism in Bifidobacterium breve NCFB 2258
Subsystem of AGORA2 Bifidobacterium breve NCFB 2258, a genome-scale metabolic model of Bifidobacterium breve NCFB 2258, version 2.01. It holds 18 reactions and 13 genes.

reaction | equation | compartment | EC | gene rule | PMID
5MTHCYST: Methyltransferase | 5 Methyltetrahydropteroyltri L glutamate + S-Adenosyl-L-homocysteine + H+ <-> S-Adenosyl-L-methionine + Tetrahydropteroyltri L glutamate | cytosol | 2.1.1.- | B2258_RS04680 | -
AHCYSNS_r: S-adenosylhomocysteine nucleosidase reversible | S-Adenosyl-L-homocysteine + H2O <-> Adenine + S-Ribosyl-L-homocysteine | cytosol | 3.2.2.9 | B2258_RS08555 and B2258_RS08555 | -
RHCCE: S-ribosylhomocysteine cleavage enzyme | S-Ribosyl-L-homocysteine -> 4,5-dihydroxy-2,3-pentanedione + L-homocysteine | cytosol | 4.4.1.21 | B2258_RS02460 | -
AHSERL3: O-Acetyl-L-homoserine acetate-lyase | O-Acetyl-L-homoserine + Reduced thioredoxin + thiosulfate(2-) <-> Acetate + H+ + L-homocysteine + Sulfite + Oxidized thioredoxin | cytosol | 2.5.1.49 | B2258_RS10080 or B2258_RS03945 | -
CYSTS: Cystathionine Beta-Synthase | L-homocysteine + L-serine -> L-cystathionine + H2O | cytosol | 4.2.1.22 | B2258_RS02445 | -
CYSTGL: Cystathionine G-Lyase | L-cystathionine + H2O -> 2-Oxobutanoate + L-cysteine + Ammonium | cytosol | 4.4.1.1 | B2258_RS03035 | -
CYSDS: Cysteine Desulfhydrase | L-cysteine + H2O -> Hydrogen sulfide + Ammonium + Pyruvate | cytosol | 4.4.1.1 | B2258_RS03035 or B2258_RS03885 | -
AHSERL2: O-acetylhomoserine (thiol)-lyase | O-Acetyl-L-homoserine + Hydrogen sulfide -> Acetate + H+ + L-homocysteine | cytosol | 2.5.1.49 | B2258_RS03945 or B2258_RS10080 | -
MTHPTGHM: 5 methyltetrahydropteroyltriglutamate homocysteine S methyltransferase | 5 Methyltetrahydropteroyltri L glutamate + L-homocysteine -> L-methionine + Tetrahydropteroyltri L glutamate | cytosol | 2.1.1.14 | B2258_RS04680 | -
METAT: Methionine Adenosyltransferase | ATP + H2O + L-methionine -> S-Adenosyl-L-methionine + phosphate + Diphosphate | cytosol | 2.5.1.6 | B2258_RS06900 | -
METSOXR1r: L-methionine-S-oxide reductase, reversible | L-Methionine Sulfoxide + Reduced thioredoxin <-> H2O + L-methionine + Oxidized thioredoxin | cytosol | 1.8.4.13, 1.8.4.14 | B2258_RS00325 | -
SHSL2: O-succinylhomoserine lyase (H2S), irreversible | Hydrogen sulfide + O-Succinyl-L-homoserine -> H+ + L-homocysteine + Succinate | cytosol | 4.2.99.9 | B2258_RS10080 or B2258_RS03945 | -
SHSL1r: O-succinylhomoserine lyase reversible | L-cysteine + O-Succinyl-L-homoserine <-> L-cystathionine + H+ + Succinate | cytosol | 4.2.99.9 | B2258_RS02450 | -
CYSTL: cystathionine b-lyase | L-cystathionine + H2O -> L-homocysteine + Ammonium + Pyruvate | cytosol | 4.4.1.8 | B2258_RS03885 | -
METB1: O-Acetyl-L-homoserine succinate-lyase (adding cysteine) | O-Acetyl-L-homoserine + L-cysteine -> Acetate + L-cystathionine + H+ | cytosol | 2.5.1.48 | B2258_RS02450 | -
HSST: homoserine O-succinyltransferase | L-homoserine + Succinyl-CoA -> CoA + O-Succinyl-L-homoserine | cytosol | 2.3.1.46 | B2258_RS01415 | -
SHSL4: O-succinylhomoserine lyase (elimination) | H2O + O-Succinyl-L-homoserine -> 2-Oxobutanoate + H+ + Ammonium + Succinate | cytosol | - | B2258_RS02450 | -
r0060: L-Serine Ammonia-Lyase Ec:4.3.1.17 | L-serine -> Ammonium + Pyruvate | cytosol | 4.3.1.17 | B2258_RS03505 and B2258_RS03505 | -

Genes: B2258_RS04680, B2258_RS08555, B2258_RS03945, B2258_RS10080, B2258_RS03035, B2258_RS03885, B2258_RS02445, B2258_RS01415, B2258_RS06900, B2258_RS02450, B2258_RS00325, B2258_RS02460, B2258_RS03505